Pathway: Metabolic pathways - Gordonia bronchialis (part 3 of 8)
KEGG pathway gbr01100
Organism: Gordonia bronchialis (Prokaryotes > Bacteria > Actinomycetota > Gordonia)
Projected from a reference pathway through KEGG orthologs, so not all of it need apply to this organism.

Mycolic acid biosynthesis, meromycolic acid + alpha-carboxyacyl-CoA + trehalose => TMM => TDM/mAGP/GMM (module M00887, complete in this genome)
(6) From the product of step 4: Trehalose monomycolate <=> mAGP. Trehalose monomycolate + AGP <=> alpha,alpha-Trehalose + mAGP (R13278, EC 2.3.1.-). Catalysed by diacylglycerol O-acyltransferase / trehalose O-mycolyltransferase / mycolyltransferase Ag85: Gbro_0209, Gbro_3800.
(7) From the product of step 4: Trehalose monomycolate + D-Glucose <=> Glucose monomycolate. Trehalose monomycolate + D-Glucose <=> alpha,alpha-Trehalose + Glucose monomycolate (R13280, EC 2.3.1.-). Catalysed by diacylglycerol O-acyltransferase / trehalose O-mycolyltransferase / mycolyltransferase Ag85: Gbro_0209, Gbro_3800.

Ornithine biosynthesis, glutamate => ornithine (module M00028, complete in this genome)
(1) L-Glutamate <=> N-Acetyl-L-glutamate. Acetyl-CoA + L-Glutamate <=> CoA + N-Acetyl-L-glutamate (R00259, EC 2.3.1.1). Catalysed by amino-acid N-acetyltransferase: Gbro_2196; glutamate N-acetyltransferase / amino-acid N-acetyltransferase: Gbro_2840; N-acetylglutamate synthase: Gbro_0659.
(2) N-Acetyl-L-glutamate <=> N-Acetyl-L-glutamate 5-phosphate. ATP + N-Acetyl-L-glutamate <=> ADP + N-Acetyl-L-glutamate 5-phosphate (R02649, EC 2.7.2.8). Catalysed by acetylglutamate kinase: Gbro_2839.
(3) N-Acetyl-L-glutamate 5-phosphate <=> N-Acetyl-L-glutamate 5-semialdehyde. N-Acetyl-L-glutamate 5-semialdehyde + Orthophosphate + NADP+ <=> N-Acetyl-L-glutamate 5-phosphate + NADPH + H+ (R03443, EC 1.2.1.38). Catalysed by N-acetyl-gamma-glutamyl-phosphate reductase: Gbro_2841.
(4) N-Acetyl-L-glutamate 5-semialdehyde <=> N-Acetylornithine. N-Acetylornithine + 2-Oxoglutarate <=> N-Acetyl-L-glutamate 5-semialdehyde + L-Glutamate (R02283, EC 2.6.1.11). Catalysed by acetylornithine/N-succinyldiaminopimelate aminotransferase: Gbro_2838.
(5) N-Acetylornithine <=> L-Ornithine. N-Acetylornithine + L-Glutamate <=> L-Ornithine + N-Acetyl-L-glutamate (R02282, EC 2.3.1.35). Catalysed by glutamate N-acetyltransferase / amino-acid N-acetyltransferase: Gbro_2840.

Guanine ribonucleotide biosynthesis, IMP => GDP,GTP (module M00050, complete in this genome)
(1) IMP <=> Xanthosine 5'-phosphate. IMP + NAD+ + H2O <=> Xanthosine 5'-phosphate + NADH + H+ (R01130, EC 1.1.1.205). Catalysed by IMP dehydrogenase: Gbro_1726, Gbro_1727.
(2) Xanthosine 5'-phosphate <=> GMP. ATP + Xanthosine 5'-phosphate + Ammonia <=> AMP + Diphosphate + GMP (R01230, EC 6.3.5.2). Catalysed by GMP synthase (glutamine-hydrolysing): Gbro_1733, Gbro_3824. Alternatively: ATP + Xanthosine 5'-phosphate + L-Glutamine + H2O <=> AMP + Diphosphate + GMP + L-Glutamate (R01231, EC 6.3.5.2). Catalysed by GMP synthase (glutamine-hydrolysing): Gbro_1733, Gbro_3824.
(3) GMP <=> GDP. ATP + GMP <=> ADP + GDP (R00332, EC 2.7.4.8). Catalysed by guanylate kinase: Gbro_2345.
(4) GDP <=> GTP. ATP + GDP <=> ADP + GTP (R00330, EC 2.7.4.6). Catalysed by nucleoside-diphosphate kinase: Gbro_2057.

Pyrimidine ribonucleotide biosynthesis, UMP => UDP/UTP,CDP/CTP (module M00052, complete in this genome)
(1) UMP <=> UDP. ATP + UMP <=> ADP + UDP (R00158, EC 2.7.4.22). Catalysed by uridylate kinase: Gbro_2110.
(2) UDP <=> UTP. ATP + UDP <=> ADP + UTP (R00156, EC 2.7.4.6). Catalysed by nucleoside-diphosphate kinase: Gbro_2057.
(3) UTP <=> CTP. ATP + UTP + Ammonia <=> ADP + Orthophosphate + CTP (R00571, EC 6.3.4.2). Catalysed by CTP synthase: Gbro_2823. Alternatively: ATP + UTP + L-Glutamine + H2O <=> ADP + Orthophosphate + CTP + L-Glutamate (R00573, EC 6.3.4.2). Catalysed by CTP synthase: Gbro_2823.
(4) CTP <=> CDP. ATP + CDP <=> ADP + CTP (R00570, EC 2.7.4.6). Catalysed by nucleoside-diphosphate kinase: Gbro_2057.

Ectoine biosynthesis, aspartate => ectoine (module M00033, complete in this genome)
(1) L-Aspartate <=> 4-Phospho-L-aspartate. Reaction R00480 (Gbro_0462), as in step 1 of module M00016.
(2) 4-Phospho-L-aspartate <=> L-Aspartate 4-semialdehyde. Reaction R02291 (Gbro_0463), as in step 2 of module M00016.
(3) L-Aspartate 4-semialdehyde <=> L-2,4-Diaminobutanoate. L-Glutamate + L-Aspartate 4-semialdehyde <=> 2-Oxoglutarate + L-2,4-Diaminobutanoate (R06977, EC 2.6.1.76). Catalysed by diaminobutyrate-2-oxoglutarate transaminase: Gbro_2065.
(4) L-2,4-Diaminobutanoate <=> N(gamma)-Acetyldiaminobutyrate. L-2,4-Diaminobutanoate + Acetyl-CoA <=> N(gamma)-Acetyldiaminobutyrate + CoA (R06978, EC 2.3.1.178). Catalysed by L-2,4-diaminobutyric acid acetyltransferase: Gbro_2066.
(5) N(gamma)-Acetyldiaminobutyrate <=> Ectoine. N(gamma)-Acetyldiaminobutyrate <=> H2O + Ectoine (R06979, EC 4.2.1.108). Catalysed by L-ectoine synthase: Gbro_2064.

NAD biosynthesis, aspartate => quinolinate => NAD (module M00115, complete in this genome)
(1) L-Aspartate <=> Iminoaspartate. L-Aspartate + Oxygen <=> Iminoaspartate + Hydrogen peroxide (R00481, EC 1.4.3.16). Catalysed by L-aspartate oxidase: Gbro_4551.
(2) Iminoaspartate <=> Quinolinate. Quinolinate + 2 H2O + Orthophosphate <=> Iminoaspartate + Glycerone phosphate (R04292, EC 2.5.1.72). Catalysed by quinolinate synthase: Gbro_2965.
(3) Quinolinate <=> Nicotinate D-ribonucleotide. Nicotinate D-ribonucleotide + Diphosphate + CO2 <=> Quinolinate + 5-Phospho-alpha-D-ribose 1-diphosphate (R03348, EC 2.4.2.19). Catalysed by nicotinate-nucleotide pyrophosphorylase (carboxylating): Gbro_2964.
(4) Nicotinate D-ribonucleotide <=> Deamino-NAD+. ATP + Nicotinate D-ribonucleotide <=> Diphosphate + Deamino-NAD+ (R03005, EC 2.7.7.18). Catalysed by nicotinate-nucleotide adenylyltransferase: Gbro_3194.
(5) Deamino-NAD+ <=> NAD+. ATP + Deamino-NAD+ + L-Glutamine + H2O <=> AMP + Diphosphate + NAD+ + L-Glutamate (R00257, EC 6.3.5.1). Catalysed by NAD+ synthase (glutamine-hydrolysing): Gbro_3909.

Coenzyme A biosynthesis, pantothenate => CoA (module M00120, complete in this genome)
(1) Pantothenate <=> D-4'-Phosphopantothenate. ATP + Pantothenate <=> ADP + D-4'-Phosphopantothenate (R03018, EC 2.7.1.33). Catalysed by type I pantothenate kinase: Gbro_1661; type III pantothenate kinase: Gbro_4005.
(2) D-4'-Phosphopantothenate <=> (R)-4'-Phosphopantothenoyl-L-cysteine. CTP + D-4'-Phosphopantothenate + L-Cysteine <=> CMP + Diphosphate + (R)-4'-Phosphopantothenoyl-L-cysteine (R04231, EC 6.3.2.5). Catalysed by phosphopantothenoylcysteine decarboxylase / phosphopantothenate---cysteine ligase: Gbro_2347.
(3) (R)-4'-Phosphopantothenoyl-L-cysteine <=> Pantetheine 4'-phosphate. (R)-4'-Phosphopantothenoyl-L-cysteine <=> Pantetheine 4'-phosphate + CO2 (R03269, EC 4.1.1.36). Catalysed by phosphopantothenoylcysteine decarboxylase / phosphopantothenate---cysteine ligase: Gbro_2347.
(4) Pantetheine 4'-phosphate <=> Dephospho-CoA. ATP + Pantetheine 4'-phosphate <=> Diphosphate + Dephospho-CoA (R03035, EC 2.7.7.3). Catalysed by pantetheine-phosphate adenylyltransferase: Gbro_2069.
(5) Dephospho-CoA <=> CoA. ATP + Dephospho-CoA <=> ADP + CoA (R00130, EC 2.7.1.24). Catalysed by dephospho-CoA kinase: Gbro_2870.

Biotin biosynthesis, pimeloyl-ACP/CoA => biotin (module M00123, complete in this genome)
(1) Pimeloyl-[acyl-carrier protein] <=> 8-Amino-7-oxononanoate. Pimeloyl-[acyl-carrier protein] + L-Alanine <=> 8-Amino-7-oxononanoate + Acyl-carrier protein + CO2 (R10124, EC 2.3.1.47). Catalysed by 8-amino-7-oxononanoate synthase: Gbro_2974.
(2) New starting compound: Pimeloyl-CoA <=> 8-Amino-7-oxononanoate. Pimeloyl-CoA + L-Alanine <=> 8-Amino-7-oxononanoate + CoA + CO2 (R03210, EC 2.3.1.47). Catalysed by 8-amino-7-oxononanoate synthase: Gbro_2974.
(3) 8-Amino-7-oxononanoate <=> 7,8-Diaminononanoate. S-Adenosyl-L-methionine + 8-Amino-7-oxononanoate <=> S-Adenosyl-4-methylthio-2-oxobutanoate + 7,8-Diaminononanoate (R03231, EC 2.6.1.62). Catalysed by adenosylmethionine---8-amino-7-oxononanoate aminotransferase: Gbro_2975.
(4) 7,8-Diaminononanoate <=> Dethiobiotin. ATP + 7,8-Diaminononanoate + CO2 <=> ADP + Orthophosphate + Dethiobiotin (R03182, EC 6.3.3.3). Catalysed by dethiobiotin synthetase: Gbro_2973.
(5) Dethiobiotin <=> Biotin. Dethiobiotin + Sulfur donor + 2 S-Adenosyl-L-methionine + 2 e- + 2 H+ <=> Biotin + 2 L-Methionine + 2 5'-Deoxyadenosine (R01078, EC 2.8.1.6). Catalysed by biotin synthase: Gbro_2972.

Assimilatory sulfate reduction, sulfate => H2S (module M00176, complete in this genome)
(1) Sulfate <=> Adenylyl sulfate. ATP + Sulfate <=> Diphosphate + Adenylyl sulfate (R00529, EC 2.7.7.4). Catalysed by bifunctional enzyme CysN/CysC: Gbro_0933, Gbro_1565; sulfate adenylyltransferase subunit 1: Gbro_3169; sulfate adenylyltransferase subunit 2: Gbro_0932, Gbro_1564, Gbro_3168.
(2) Adenylyl sulfate <=> 3'-Phosphoadenylyl sulfate. ATP + Adenylyl sulfate <=> ADP + 3'-Phosphoadenylyl sulfate (R00509, EC 2.7.1.25). Catalysed by bifunctional enzyme CysN/CysC: Gbro_0933, Gbro_1565.
(3) 3'-Phosphoadenylyl sulfate <=> Sulfite. Thioredoxin + 3'-Phosphoadenylyl sulfate <=> Thioredoxin disulfide + Sulfite + Adenosine 3',5'-bisphosphate (R02021, EC 1.8.4.8). Catalysed by phosphoadenosine phosphosulfate reductase: Gbro_3167.
(4) Sulfite <=> Hydrogen sulfide. Hydrogen sulfide + 3 NADP+ + 3 H2O <=> Sulfite + 3 NADPH + 3 H+ (R00858, EC 1.8.1.2). Catalysed by sulfite reductase (NADPH) flavoprotein alpha-component: Gbro_1395, Gbro_1906. Alternatively: Hydrogen sulfide + 6 Oxidized ferredoxin + 3 H2O <=> Sulfite + 6 Reduced ferredoxin + 6 H+ (R00859, EC 1.8.7.1). Catalysed by sulfite reductase (ferredoxin): Gbro_3166.

Fatty acid biosynthesis, initiation (module M00082, complete in this genome)
(1) Acetyl-CoA <=> Malonyl-CoA. Reaction R00742 (Gbro_3523, Gbro_1832, Gbro_3124), as in step 1 of module M00885.
(2) Malonyl-CoA <=> Malonyl-[acyl-carrier protein]. Reaction R01626 (Gbro_0635, Gbro_3121, Gbro_1994), as in step 2 of module M00885.
(3) From the substrate of step 1: Acetyl-CoA <=> Acetyl-[acyl-carrier protein]. Acetyl-CoA + Acyl-carrier protein <=> CoA + Acetyl-[acyl-carrier protein] (R01624, EC 2.3.1.-). Catalysed by fatty acid synthase, bacteria type: Gbro_1994.
(4) Acetyl-[acyl-carrier protein] + Malonyl-[acyl-carrier protein] <=> Acetoacetyl-[acp]. Reaction R04355 (Gbro_1994), as in step 1 of module M00083.
* Alternative to steps 3-4: Acetyl-CoA + Malonyl-[acyl-carrier protein] <=> Acetoacetyl-[acp]. Acetyl-CoA + Malonyl-[acyl-carrier protein] <=> Acetoacetyl-[acp] + CoA + CO2 (R10707, EC 2.3.1.180). Catalysed by 3-oxoacyl-[acyl-carrier-protein] synthase III: Gbro_1328.

Galactofuranan biosynthesis, decaprenyl phosphate + UDP-GlcNAc (+ dTDP-Rha/UDP-Galf) => GL-5 (module M00888, complete in this genome)
(1) Decaprenol phosphate + UDP-N-acetyl-D-glucosamine <=> GlcNAc-pyrophosphoryldecaprenol. UDP-N-acetyl-D-glucosamine + Decaprenol phosphate <=> UMP + GlcNAc-pyrophosphoryldecaprenol (R12075, EC 2.7.8.35). Catalysed by UDP-GlcNAc:undecaprenyl-phosphate/decaprenyl-phosphate GlcNAc-1-phosphate transferase: Gbro_1913.
(2) GlcNAc-pyrophosphoryldecaprenol + dTDP-L-rhamnose <=> Rhamnosyl-N-acetyl-glucosaminyl-decaprenyl diphosphate. dTDP-L-rhamnose + GlcNAc-pyrophosphoryldecaprenol <=> dTDP + Rhamnosyl-N-acetyl-glucosaminyl-decaprenyl diphosphate (R12077, EC 2.4.1.289). Catalysed by N-acetylglucosaminyl-diphospho-decaprenol L-rhamnosyltransferase: Gbro_1854.
(3) Rhamnosyl-N-acetyl-glucosaminyl-decaprenyl diphosphate + UDP-alpha-D-galactofuranose <=> Glycolipid 3. UDP-alpha-D-galactofuranose + Rhamnosyl-N-acetyl-glucosaminyl-decaprenyl diphosphate <=> UDP + Glycolipid 3 (R12078, EC 2.4.1.287). Catalysed by rhamnopyranosyl-N-acetylglucosaminyl-diphospho-decaprenol beta-1,3/1,4-galactofuranosyltransferase: Gbro_0276.
(4) Glycolipid 3 <=> Glycolipid 4. UDP-alpha-D-galactofuranose + Glycolipid 3 <=> UDP + Glycolipid 4 (R12079, EC 2.4.1.287). Catalysed by rhamnopyranosyl-N-acetylglucosaminyl-diphospho-decaprenol beta-1,3/1,4-galactofuranosyltransferase: Gbro_0276.
(5) Glycolipid 4 <=> Glycolipid 5. UDP-alpha-D-galactofuranose + Glycolipid 4 <=> UDP + Glycolipid 5 (R12080, EC 2.4.1.288). Catalysed by galactofuranosylgalactofuranosylrhamnosyl-N-acetylglucosaminyl-diphospho-decaprenol beta-1,5/1,6-galactofuranosyltransferase: Gbro_0205.

Methionine degradation (module M00035, complete in this genome)
(1) L-Methionine <=> S-Adenosyl-L-methionine. Orthophosphate + Diphosphate + S-Adenosyl-L-methionine <=> ATP + L-Methionine + H2O (R00177, EC 2.5.1.6). Catalysed by S-adenosylmethionine synthetase: Gbro_2348.
(2) S-Adenosyl-L-methionine <=> S-Adenosyl-L-homocysteine. S-Adenosyl-L-methionine + DNA cytosine <=> S-Adenosyl-L-homocysteine + 5-Methylcytosine in DNA (R04858, EC 2.1.1.37). Catalysed by DNA (cytosine-5)-methyltransferase 1: Gbro_0361, Gbro_0534, Gbro_1453, Gbro_4922.
(3) S-Adenosyl-L-homocysteine <=> L-Homocysteine. S-Adenosyl-L-homocysteine + H2O <=> Adenosine + L-Homocysteine (R00192, EC 3.13.2.1). Catalysed by adenosylhomocysteinase: Gbro_3640.
(4) L-Serine + L-Homocysteine <=> L-Cystathionine. L-Serine + L-Homocysteine <=> L-Cystathionine + H2O (R01290, EC 4.2.1.22). Catalysed by cystathionine beta-synthase: Gbro_1617.

Adenine ribonucleotide biosynthesis, IMP => ADP,ATP (module M00049, complete in this genome)
(1) IMP <=> N6-(1,2-Dicarboxyethyl)-AMP. GTP + IMP + L-Aspartate <=> GDP + Orthophosphate + N6-(1,2-Dicarboxyethyl)-AMP (R01135, EC 6.3.4.4). Catalysed by adenylosuccinate synthase: Gbro_4054.
(2) N6-(1,2-Dicarboxyethyl)-AMP <=> AMP. N6-(1,2-Dicarboxyethyl)-AMP <=> Fumarate + AMP (R01083, EC 4.3.2.2). Catalysed by adenylosuccinate lyase: Gbro_0838.
(3) AMP <=> ADP. ATP + AMP <=> 2 ADP (R00127, EC 2.7.4.3). Catalysed by adenylate kinase: Gbro_3685.
(4) ADP <=> ATP. ATP + NDP <=> ADP + Nucleoside triphosphate (R00331, EC 2.7.4.6). Catalysed by nucleoside-diphosphate kinase: Gbro_2057.

UDP-Glc biosynthesis, Glc => UDP-Glc (module M00549, complete in this genome)
(1) alpha-D-Glucose <=> alpha-D-Glucose 6-phosphate. Reaction R01786 (Gbro_3041), as in step 1 of module M00001. Alternatively: Reaction R02189 (Gbro_2246), as in step 1 of module M00001.
(2) alpha-D-Glucose 6-phosphate <=> D-Glucose 1-phosphate. D-Glucose 1-phosphate <=> alpha-D-Glucose 6-phosphate (R00959, EC 5.4.2.2). Catalysed by phosphoglucomutase: Gbro_3442.
(3) D-Glucose 1-phosphate <=> UDP-glucose. UTP + D-Glucose 1-phosphate <=> Diphosphate + UDP-glucose (R00289, EC 2.7.7.9). Catalysed by UTP--glucose-1-phosphate uridylyltransferase: Gbro_1413.

Glycine cleavage system (module M00621, complete in this genome)
(1) Glycine + Lipoylprotein <=> [Protein]-S8-aminomethyldihydrolipoyllysine + CO2 (R03425, EC 1.4.4.2). Catalysed by glycine cleavage system P protein (glycine dehydrogenase): Gbro_2769.
(2) [Protein]-S8-aminomethyldihydrolipoyllysine + Tetrahydrofolate <=> Dihydrolipoylprotein + 5,10-Methylenetetrahydrofolate + Ammonia (R04125, EC 2.1.2.10). Catalysed by glycine cleavage system T protein (aminomethyltransferase): Gbro_3071.
(3) Dihydrolipoylprotein <=> Lipoylprotein. Dihydrolipoylprotein + NAD+ <=> Lipoylprotein + NADH + H+ (R03815, EC 1.8.1.4). Catalysed by dihydrolipoyl dehydrogenase: Gbro_0745.
(4) From the substrate of step 2: Glycine + Tetrahydrofolate <=> Ammonia + 5,10-Methylenetetrahydrofolate. Glycine + Tetrahydrofolate + NAD+ <=> 5,10-Methylenetetrahydrofolate + Ammonia + CO2 + NADH + H+ (R01221, EC 1.4.1.27). Catalysed by glycine cleavage system P protein (glycine dehydrogenase): Gbro_2769; dihydrolipoyl dehydrogenase: Gbro_0745; glycine cleavage system T protein (aminomethyltransferase): Gbro_3071; glycine cleavage system H protein: Gbro_2776.

Leucine biosynthesis, 2-oxoisovalerate => 2-oxoisocaproate (module M00432, complete in this genome)
(1) 3-Methyl-2-oxobutanoic acid + Acetyl-CoA <=> alpha-Isopropylmalate. alpha-Isopropylmalate + CoA <=> Acetyl-CoA + 3-Methyl-2-oxobutanoic acid + H2O (R01213, EC 2.3.3.13). Catalysed by 2-isopropylmalate synthase: Gbro_0455.
(2) alpha-Isopropylmalate => (2R,3S)-3-Isopropylmalate. alpha-Isopropylmalate <=> 2-Isopropylmaleate + H2O (R03968, EC 4.2.1.33). Catalysed by 3-isopropylmalate/(R)-2-methylmalate dehydratase large subunit: Gbro_3215; 3-isopropylmalate/(R)-2-methylmalate dehydratase small subunit: Gbro_3214. Then: (2R,3S)-3-Isopropylmalate <=> 2-Isopropylmaleate + H2O (R04001, EC 4.2.1.33). Catalysed by 3-isopropylmalate/(R)-2-methylmalate dehydratase large subunit: Gbro_3215; 3-isopropylmalate/(R)-2-methylmalate dehydratase small subunit: Gbro_3214.
(3) (2R,3S)-3-Isopropylmalate <=> 4-Methyl-2-oxopentanoate. (2R,3S)-3-Isopropylmalate + NAD+ <=> (2S)-2-Isopropyl-3-oxosuccinate + NADH + H+ (R04426, EC 1.1.1.85). Catalysed by 3-isopropylmalate dehydrogenase: Gbro_2885, Gbro_3224. Then: 4-Methyl-2-oxopentanoate + CO2 <=> (2S)-2-Isopropyl-3-oxosuccinate (R01652). Non-enzymatic.

dTDP-L-Rha biosynthesis, Glc-1P => dTDP-L-Rha (module M00793, complete in this genome)
(1) D-Glucose 1-phosphate <=> dTDP-glucose. dTTP + D-Glucose 1-phosphate <=> Diphosphate + dTDP-glucose (R02328, EC 2.7.7.24). Catalysed by glucose-1-phosphate thymidylyltransferase: Gbro_0596.
(2) dTDP-glucose <=> dTDP-4-oxo-6-deoxy-D-glucose. dTDP-glucose <=> dTDP-4-oxo-6-deoxy-D-glucose + H2O (R06513, EC 4.2.1.46). Catalysed by dTDP-glucose 4,6-dehydratase: Gbro_0595.
(3) dTDP-4-oxo-6-deoxy-D-glucose <=> dTDP-4-dehydro-beta-L-rhamnose (R06514, EC 5.1.3.13). Catalysed by dTDP-4-dehydrorhamnose 3,5-epimerase: Gbro_0597.
(4) dTDP-4-dehydro-beta-L-rhamnose <=> dTDP-L-rhamnose. dTDP-L-rhamnose + NADP+ <=> dTDP-4-dehydro-beta-L-rhamnose + NADPH + H+ (R02777, EC 1.1.1.133). Catalysed by dTDP-4-dehydrorhamnose reductase: Gbro_1853.

Glycogen biosynthesis, glucose-1P => glycogen/starch (module M00854, complete in this genome)
(1) D-Glucose 1-phosphate <=> UDP-glucose. Reaction R00289 (Gbro_1413), as in step 3 of module M00549.
(2) UDP-glucose <=> Amylose. UDP-glucose + Amylose <=> UDP + Amylose (R00292, EC 2.4.1.11). Catalysed by glycogen synthase: Gbro_3263.
(3) From the substrate of step 1: D-Glucose 1-phosphate <=> ADP-glucose. ATP + D-Glucose 1-phosphate <=> Diphosphate + ADP-glucose (R00948, EC 2.7.7.27). Catalysed by glucose-1-phosphate adenylyltransferase: Gbro_2700, Gbro_3305.
(4) ADP-glucose <=> Amylose. Reaction R02421. No gene is listed for this step.
(5) Amylose <=> Starch (R02110, EC 2.4.1.18). Catalysed by 1,4-alpha-glucan branching enzyme: Gbro_1955; 1,4-alpha-glucan branching enzyme: Gbro_3262.

Lipoic acid biosynthesis, plants and bacteria, octanoyl-ACP => dihydrolipoyl-E2/H (module M00881, complete in this genome)
(1) Octanoyl-[acp] <=> [Lipoyl-carrier protein E2]-N6-octanoyl-L-lysine. Octanoyl-[acp] + Lipoyl-carrier protein E2 <=> [Lipoyl-carrier protein E2]-N6-octanoyl-L-lysine + Acyl-carrier protein (R12427, EC 2.3.1.181). Catalysed by lipoyl(octanoyl) transferase: Gbro_3076.
(2) [Lipoyl-carrier protein E2]-N6-octanoyl-L-lysine <=> Enzyme N6-(dihydrolipoyl)lysine. [Lipoyl-carrier protein E2]-N6-octanoyl-L-lysine + [Fe-S] cluster scaffold protein carrying a [4Fe-4S]2+ cluster + 2 S-Adenosyl-L-methionine + 2 Reduced [2Fe-2S] ferredoxin + 8 H+ <=> Enzyme N6-(dihydrolipoyl)lysine + [Fe-S] cluster scaffold protein + 2 Hydrogen sulfide + 4 Fe2+ + 2 L-Methionine + 2 5'-Deoxyadenosine + 2 Oxidized [2Fe-2S] ferredoxin (R12423, EC 2.8.1.8). Catalysed by lipoyl synthase: Gbro_3077.
(3) From the substrate of step 1: Octanoyl-[acp] <=> [Glycine cleavage system H]-N6-octanoyl-L-lysine. Octanoyl-[acp] + Glycine cleavage system H <=> [Glycine cleavage system H]-N6-octanoyl-L-lysine + Acyl-carrier protein (R12428, EC 2.3.1.181). Catalysed by lipoyl(octanoyl) transferase: Gbro_3076.
(4) [Glycine cleavage system H]-N6-octanoyl-L-lysine <=> Dihydrolipoylprotein. [Glycine cleavage system H]-N6-octanoyl-L-lysine + [Fe-S] cluster scaffold protein carrying a [4Fe-4S]2+ cluster + 2 S-Adenosyl-L-methionine + 2 Reduced [2Fe-2S] ferredoxin + 8 H+ <=> Dihydrolipoylprotein + [Fe-S] cluster scaffold protein + 2 Hydrogen sulfide + 4 Fe2+ + 2 L-Methionine + 2 5'-Deoxyadenosine + 2 Oxidized [2Fe-2S] ferredoxin (R12424, EC 2.8.1.8). Catalysed by lipoyl synthase: Gbro_3077.

Proline metabolism (module M00972, complete in this genome)
(1) L-Ornithine <=> L-Glutamate 5-semialdehyde. L-Ornithine + 2-Oxoglutarate <=> L-Glutamate 5-semialdehyde + L-Glutamate (R00667, EC 2.6.1.13). Catalysed by ornithine--oxo-acid transaminase: Gbro_1644.
(2) L-Glutamate 5-semialdehyde <=> (S)-1-Pyrroline-5-carboxylate. L-Glutamate 5-semialdehyde <=> (S)-1-Pyrroline-5-carboxylate + H2O (R03314). Non-enzymatic.
(3) (S)-1-Pyrroline-5-carboxylate <=> L-Proline. L-Proline + NAD+ <=> (S)-1-Pyrroline-5-carboxylate + NADH + H+ (R01248, EC 1.5.1.2). Catalysed by pyrroline-5-carboxylate reductase: Gbro_1003. Alternatively: L-Proline + NADP+ <=> (S)-1-Pyrroline-5-carboxylate + NADPH + H+ (R01251, EC 1.5.1.2). Catalysed by pyrroline-5-carboxylate reductase: Gbro_1003.
(4) L-Proline <=> (S)-1-Pyrroline-5-carboxylate. L-Proline + Quinone <=> (S)-1-Pyrroline-5-carboxylate + Hydroquinone (R01253, EC 1.5.5.2). Catalysed by proline dehydrogenase: Gbro_1295.

Serine biosynthesis, glycerate-3P => serine (module M00020, complete in this genome)
(1) 3-Phospho-D-glycerate <=> 3-Phosphonooxypyruvate. 3-Phospho-D-glycerate + NAD+ <=> 3-Phosphonooxypyruvate + NADH + H+ (R01513, EC 1.1.1.95). Catalysed by D-3-phosphoglycerate dehydrogenase / 2-oxoglutarate reductase: Gbro_3225.
(2) 3-Phosphonooxypyruvate <=> O-Phospho-L-serine. O-Phospho-L-serine + 2-Oxoglutarate <=> 3-Phosphonooxypyruvate + L-Glutamate (R04173, EC 2.6.1.52). Catalysed by phosphoserine aminotransferase: Gbro_1258.
(3) O-Phospho-L-serine <=> L-Serine. O-Phospho-L-serine + H2O <=> L-Serine + Orthophosphate (R00582, EC 3.1.3.3). Catalysed by phosphoserine phosphatase: Gbro_3280.

C10-C20 isoprenoid biosynthesis, bacteria (module M00364, complete in this genome)
(1) Dimethylallyl diphosphate + Isopentenyl diphosphate <=> Geranyl diphosphate. Dimethylallyl diphosphate + Isopentenyl diphosphate <=> Diphosphate + Geranyl diphosphate (R01658, EC 2.5.1.1). Catalysed by geranylgeranyl diphosphate synthase, type I: Gbro_2550, Gbro_3033.
(2) Geranyl diphosphate + Isopentenyl diphosphate <=> trans,trans-Farnesyl diphosphate. Geranyl diphosphate + Isopentenyl diphosphate <=> Diphosphate + trans,trans-Farnesyl diphosphate (R02003, EC 2.5.1.10). Catalysed by geranylgeranyl diphosphate synthase, type I: Gbro_2550, Gbro_3033.
(3) trans,trans-Farnesyl diphosphate + Isopentenyl diphosphate <=> Geranylgeranyl diphosphate. trans,trans-Farnesyl diphosphate + Isopentenyl diphosphate <=> Diphosphate + Geranylgeranyl diphosphate (R02061, EC 2.5.1.29). Catalysed by geranylgeranyl diphosphate synthase, type I: Gbro_2550, Gbro_3033.

Proline biosynthesis, glutamate => proline (module M00015, complete in this genome)
(1) L-Glutamate <=> L-Glutamyl 5-phosphate. ATP + L-Glutamate <=> ADP + L-Glutamyl 5-phosphate (R00239, EC 2.7.2.11). Catalysed by glutamate 5-kinase: Gbro_2062.
(2) L-Glutamyl 5-phosphate <=> L-Glutamate 5-semialdehyde. L-Glutamate 5-semialdehyde + Orthophosphate + NADP+ <=> L-Glutamyl 5-phosphate + NADPH + H+ (R03313, EC 1.2.1.41). Catalysed by glutamate-5-semialdehyde dehydrogenase: Gbro_3197.
(3) L-Glutamate 5-semialdehyde <=> (S)-1-Pyrroline-5-carboxylate. L-Glutamate 5-semialdehyde <=> (S)-1-Pyrroline-5-carboxylate + H2O (R03314). Non-enzymatic.
(4) (S)-1-Pyrroline-5-carboxylate <=> L-Proline. Reaction R01251 (Gbro_1003), as in step 3 of module M00972.

Propanoyl-CoA metabolism, propanoyl-CoA => succinyl-CoA (module M00741, complete in this genome)
(1) Propanoyl-CoA <=> (S)-Methylmalonyl-CoA. ATP + Propanoyl-CoA + HCO3- <=> ADP + Orthophosphate + (S)-Methylmalonyl-CoA (R01859, EC 6.4.1.3). Catalysed by acetyl-CoA/propionyl-CoA/long-chain acyl-CoA carboxylase, biotin carboxylase, biotin carboxyl carrier protein: Gbro_1832; acetyl-CoA/propionyl-CoA carboxylase carboxyl transferase subunit: Gbro_3124; propionyl-CoA/long-chain acyl-CoA carboxylase carboxyl transferase subunit: Gbro_1840; acyl-CoA carboxylase epsilon subunit: Gbro_1839.
(2) (S)-Methylmalonyl-CoA <=> (R)-Methylmalonyl-CoA. (R)-Methylmalonyl-CoA <=> (S)-Methylmalonyl-CoA (R02765, EC 5.1.99.1). Catalysed by methylmalonyl-CoA/ethylmalonyl-CoA epimerase: Gbro_1949.
(3) (R)-Methylmalonyl-CoA <=> Succinyl-CoA (R00833, EC 5.4.99.2). Catalysed by methylmalonyl-CoA mutase: Gbro_2419, Gbro_2420.

Dissimilatory nitrate reduction, nitrate => ammonia (module M00530, complete in this genome)
(1) Nitrate <=> Nitrite. Nitrite + Acceptor + H2O <=> Nitrate + Reduced acceptor (R00798, EC 1.7.99.-). Catalysed by nitrate reductase / nitrite oxidoreductase, alpha subunit: Gbro_3699; nitrate reductase / nitrite oxidoreductase, beta subunit: Gbro_3700; nitrate reductase gamma subunit: Gbro_3702. Alternatively: Nitrate + Hydroquinone <=> Nitrite + Quinone + H2O (R09497, EC 1.7.5.1). Catalysed by nitrate reductase / nitrite oxidoreductase, alpha subunit: Gbro_3699; nitrate reductase / nitrite oxidoreductase, beta subunit: Gbro_3700; nitrate reductase gamma subunit: Gbro_3702.
(2) Nitrite <=> Ammonia. Ammonia + 3 NAD+ + 2 H2O <=> Nitrite + 3 NADH + 3 H+ (R00787, EC 1.7.1.15, 1.7.1.4). Catalysed by nitrite reductase (NADH) large subunit: Gbro_3507; nitrite reductase (NADH) small subunit: Gbro_3506; nitrite reductase [NAD(P)H] small subunit: Gbro_1393; nitrite reductase [NAD(P)H] large subunit: Gbro_1392.

Phosphatidylethanolamine (PE) biosynthesis, PA => PS => PE (module M00093, complete in this genome)
(1) Phosphatidate <=> CDP-diacylglycerol. CTP + Phosphatidate <=> Diphosphate + CDP-diacylglycerol (R01799, EC 2.7.7.41). Catalysed by phosphatidate cytidylyltransferase: Gbro_2112.
(2) CDP-diacylglycerol <=> Phosphatidylserine. CDP-diacylglycerol + L-Serine <=> CMP + Phosphatidylserine (R01800, EC 2.7.8.8). Catalysed by CDP-diacylglycerol---serine O-phosphatidyltransferase: Gbro_0675.
(3) Phosphatidylserine <=> Phosphatidylethanolamine. Phosphatidylserine <=> Phosphatidylethanolamine + CO2 (R02055, EC 4.1.1.65). Catalysed by phosphatidylserine decarboxylase: Gbro_0676.

Arginine biosynthesis, ornithine => arginine (module M00844, complete in this genome)
(1) Carbamoyl phosphate + L-Ornithine <=> L-Citrulline. Carbamoyl phosphate + L-Ornithine <=> Orthophosphate + L-Citrulline (R01398, EC 2.1.3.3). Catalysed by ornithine carbamoyltransferase: Gbro_2837.
(2) L-Citrulline + L-Aspartate <=> N-(L-Arginino)succinate. ATP + L-Citrulline + L-Aspartate <=> AMP + Diphosphate + N-(L-Arginino)succinate (R01954, EC 6.3.4.5). Catalysed by argininosuccinate synthase: Gbro_2835.
(3) N-(L-Arginino)succinate <=> L-Arginine + Fumarate. N-(L-Arginino)succinate <=> Fumarate + L-Arginine (R01086, EC 4.3.2.1). Catalysed by argininosuccinate lyase: Gbro_2834.

GDP-Man biosynthesis, Fru-6P => GDP-Man (module M01000, complete in this genome)
(1) D-Fructose 6-phosphate <=> D-Mannose 6-phosphate. D-Mannose 6-phosphate <=> D-Fructose 6-phosphate (R00772, EC 5.3.1.8). Catalysed by mannose-6-phosphate isomerase: Gbro_3297.
(2) D-Mannose 6-phosphate <=> D-Mannose 1-phosphate (R01818, EC 5.4.2.8). Catalysed by phosphomannomutase: Gbro_2498.
(3) D-Mannose 1-phosphate <=> GDP-mannose. GTP + D-Mannose 1-phosphate <=> Diphosphate + GDP-mannose (R00885, EC 2.7.7.13). Catalysed by mannose-1-phosphate guanylyltransferase: Gbro_1855.

Cysteine biosynthesis, serine => cysteine (module M00021, complete in this genome)
(1) L-Serine <=> O-Acetyl-L-serine. L-Serine + Acetyl-CoA <=> O-Acetyl-L-serine + CoA (R00586, EC 2.3.1.30). Catalysed by serine O-acetyltransferase: Gbro_1064.
(2) O-Acetyl-L-serine + Hydrogen sulfide <=> L-Cysteine. O-Acetyl-L-serine + Hydrogen sulfide <=> L-Cysteine + Acetate (R00897, EC 2.5.1.47). Catalysed by cysteine synthase: Gbro_1044.

Phosphate acetyltransferase-acetate kinase pathway, acetyl-CoA => acetate (module M00579, complete in this genome)
(1) Acetyl-CoA <=> Acetyl phosphate. Acetyl-CoA + Orthophosphate <=> CoA + Acetyl phosphate (R00230, EC 2.3.1.8). Catalysed by phosphate acetyltransferase: Gbro_4398.
(2) Acetyl phosphate <=> Acetate. ATP + Acetate <=> ADP + Acetyl phosphate (R00315, EC 2.7.2.1). Catalysed by acetate kinase: Gbro_4397.

UDP-Galf biosynthesis, UDP-Glc => UDP-Galf (module M01004, complete in this genome)
(1) UDP-glucose <=> UDP-alpha-D-galactose (R00291, EC 5.1.3.2). Catalysed by UDP-glucose 4-epimerase: Gbro_0593, Gbro_1006.
(2) UDP-alpha-D-galactose <=> UDP-alpha-D-galactofuranose (R00505, EC 5.4.99.9). Catalysed by UDP-galactopyranose mutase: Gbro_0204.

Meromycolic acid biosynthesis, initiation and elongation FAS II (KasA and KasB) (module M00886, partly present)
(1) Acetyl-CoA <=> Malonyl-CoA. Reaction R00742 (Gbro_3523, Gbro_1832, Gbro_3124), as in step 1 of module M00885.
(2) Malonyl-CoA + Acyl-carrier protein <=> Malonyl-[acyl-carrier protein]. Reaction R01626 (Gbro_0635, Gbro_3121, Gbro_1994), as in step 2 of module M00885.
(3) Long-chain acyl-CoA + Malonyl-[acyl-carrier protein] => Long-chain 3-oxoacyl-[acyl-carrier protein]. Reaction R13257 (Gbro_1530, Gbro_1536), as in step 3 of module M00885.
(4) From the product of step 2: Long-chain acyl-[acyl-carrier protein] + Malonyl-[acyl-carrier protein] => Long-chain 3-oxoacyl-[acyl-carrier protein]. Reaction R13258 (Gbro_3123), as in step 4 of module M00885.
(5) Long-chain 3-oxoacyl-[acyl-carrier protein] => Long-chain (3R)-3-hydroxyacyl-[acyl-carrier protein]. Reaction R13259 (Gbro_2407), as in step 5 of module M00885.
(6) Long-chain (3R)-3-hydroxyacyl-[acyl-carrier protein] => Long-chain trans-2-enoyl-[acyl-carrier protein]. Reaction R13260 (Gbro_0464, Gbro_1106), as in step 6 of module M00885.
(7) Long-chain trans-2-enoyl-[acyl-carrier protein] => Long-chain acyl-[acyl-carrier protein]. Reaction R13261 (Gbro_2408), as in step 7 of module M00885.
(8) From the product of step 2: Very-long-chain acyl-[acyl-carrier protein] + Malonyl-[acyl-carrier protein] => Very-long-chain 3-oxoacyl-[acyl-carrier protein]. Reaction R13262 (Gbro_3123), as in step 8 of module M00885.
(9) Very-long-chain 3-oxoacyl-[acyl-carrier protein] => Very-long-chain (3R)-3-hydroxyacyl-[acyl-carrier protein]. Reaction R13263 (Gbro_2407), as in step 9 of module M00885.
(10) Very-long-chain (3R)-3-hydroxyacyl-[acyl-carrier protein] => Very-long-chain trans-2-enoyl-[acyl-carrier protein]. Reaction R13264 (Gbro_0464, Gbro_1106), as in step 10 of module M00885.
(11) Very-long-chain trans-2-enoyl-[acyl-carrier protein] => Very-long-chain acyl-[acyl-carrier protein]. Reaction R13265 (Gbro_2408), as in step 11 of module M00885.
(12) From the product of step 2: Ultra-long-chain mono-unsaturated acyl-[acyl-carrier protein] + Malonyl-[acyl-carrier protein] <=> Ultra-long-chain mono-unsaturated 3-oxo-fatty acyl-[acyl-carrier protein]. Reaction R13266 (Gbro_3123), as in step 12 of module M00885.
(13) Ultra-long-chain mono-unsaturated 3-oxo-fatty acyl-[acyl-carrier protein] <=> Ultra-long-chain mono-unsaturated (3R)-3-hydroxyacyl-[acyl-carrier protein]. Reaction R13267 (Gbro_2407), as in step 13 of module M00885.
(14) Ultra-long-chain mono-unsaturated (3R)-3-hydroxyacyl-[acyl-carrier protein] <=> Ultra-long-chain mono-unsaturated trans-2-enoyl-[acyl-carrier protein]. Reaction R13268 (Gbro_0464, Gbro_1106), as in step 14 of module M00885.
(15) Ultra-long-chain mono-unsaturated trans-2-enoyl-[acyl-carrier protein] <=> Ultra-long-chain mono-unsaturated acyl-[acyl-carrier protein]. Reaction R13269 (Gbro_2408), as in step 15 of module M00885.
(16) From the product of step 2: Ultra-long-chain di-unsaturated acyl-[acyl-carrier protein] + Malonyl-[acyl-carrier protein] <=> Ultra-long-chain di-unsaturated 3-oxo-fatty acyl-[acyl-carrier protein]. Reaction R13270. No gene is listed for this step.
(17) Ultra-long-chain di-unsaturated 3-oxo-fatty acyl-[acyl-carrier protein] <=> Ultra-long-chain di-unsaturated (3R)-3-hydroxyacyl-[acyl-carrier protein]. Ultra-long-chain di-unsaturated (3R)-3-hydroxyacyl-[acyl-carrier protein] + NADP+ <=> Ultra-long-chain di-unsaturated 3-oxo-fatty acyl-[acyl-carrier protein] + NADPH + H+ (R13271, EC 1.1.1.-). Catalysed by meromycolic acid 3-oxoacyl-[acyl-carrier protein] reductase: Gbro_2407.
(18) Ultra-long-chain di-unsaturated (3R)-3-hydroxyacyl-[acyl-carrier protein] <=> Ultra-long-chain di-unsaturated trans-2-enoyl-[acyl-carrier protein]. Reaction R13272. No gene is listed for this step.
(19) Ultra-long-chain di-unsaturated trans-2-enoyl-[acyl-carrier protein] <=> Ultra-long-chain di-unsaturated acyl-[acyl-carrier protein]. Ultra-long-chain di-unsaturated acyl-[acyl-carrier protein] + NAD+ <=> Ultra-long-chain di-unsaturated trans-2-enoyl-[acyl-carrier protein] + NADH + H+ (R13273, EC 1.3.1.118). Catalysed by meromycolic acid enoyl-[acyl-carrier protein] reductase: Gbro_2408.

Cobalamin biosynthesis, aerobic, uroporphyrinogen III => precorrin 2 => cobyrinate a,c-diamide (module M00925, partly present)
(1) Uroporphyrinogen III <=> Precorrin 2. Reaction R03194 (Gbro_2143, Gbro_1015), as in step 6 of module M00846.
(2) Precorrin 2 <=> Precorrin 3A. S-Adenosyl-L-methionine + Precorrin 2 <=> S-Adenosyl-L-homocysteine + Precorrin 3A + H+ (R03948, EC 2.1.1.130). Catalysed by precorrin-2 C20-methyltransferase / precorrin-3B C17-methyltransferase: Gbro_2479.
(3) Precorrin 3A <=> Precorrin 3B. Precorrin 3A + Oxygen + NADH + H+ <=> Precorrin 3B + NAD+ + H2O (R05217, EC 1.14.13.83). Catalysed by precorrin-3B synthase: Gbro_2481.
(4) Precorrin 3B <=> Precorrin 4. S-Adenosyl-L-methionine + Precorrin 3B <=> S-Adenosyl-L-homocysteine + Precorrin 4 (R05180, EC 2.1.1.131). Catalysed by precorrin-2 C20-methyltransferase / precorrin-3B C17-methyltransferase: Gbro_2479.
